L-arabinose degradation I in an organism or community that the file does not name
Subsystem of output_pathwaytools_LF82 (PaulineGHG/aucomana), a genome-scale metabolic model of an organism or community that the file does not name. It holds 3 reactions and 5 genes.

1. L-arabinose isomerase (ARABISOM-RXN)
   L-Arabinose ⇌ L-ribulose  (cytosol)
   Genes: LF82_0105

2. ribulokinase (RXN0-5116)
   L-ribulose + ATP → H+ + L-ribulose 5-phosphate + ADP  (cytosol)
   Genes: LF82_0106

3. L-ribulose-5-phosphate 4-epimerase ulaF (RIBULPEPIM-RXN)
   L-ribulose 5-phosphate ⇌ D-xylulose 5-phosphate  (cytosol)
   Genes: (LF82_2127) or (LF82_2377) or (LF82_0108)